BPE_RA8 (Devlin-Moyer/macaw): ubiquinol-8 biosynthesis (eukaryotic)
Organism: an organism or community that the file does not name
4 reactions and 4 genes.

1. 2-methoxy-6-(all-trans-octaprenyl)phenol 4-hydroxylase;2-octaprenyl-6-methoxyphenol hydroxylase (2-OCTAPRENYL-6-METHOXYPHENOL-HYDROX-RXN)
   2-methoxy-6-(all-trans-octaprenyl)phenol + NADPH + oxygen + H+ → NADP+ + 2-methoxy-6-all trans-octaprenyl-1,4-benzoquinol + H2O  (system)
   Genes: BP3413

2. 2-octaprenyl-6-methoxy-1,4-benzoquinone methylase (2-OCTAPRENYL-METHOXY-BENZOQ-METH-RXN), EC 2.1.1.201
   2-methoxy-6-all trans-octaprenyl-1,4-benzoquinol + S-adenosyl-L-methionine → S-adenosyl-L-homocysteine + 6-methoxy-3-methyl-2-all-trans-octaprenyl-1,4-benzoquinol + H+  (system)
   Genes: BP0161

3. 2-octaprenyl-3-methyl-6-methoxy-1,4-benzoquinol hydroxylase;5-demethoxyubiquinol-8 5-hydroxylase (OCTAPRENYL-METHYL-METHOXY-BENZOQ-OH-RXN)
   A(H2) + 6-methoxy-3-methyl-2-all-trans-octaprenyl-1,4-benzoquinol + oxygen → an oxidized electron carrier + 3-demethylubiquinol-8 + H2O  (system)
   Genes: BP3269

4. 3-demethylubiquinone-8 3-O-methyltransferase (DHHB-METHYLTRANSFER-RXN), EC 2.1.1.64
   3-demethylubiquinol-8 + S-adenosyl-L-methionine → S-adenosyl-L-homocysteine + ubiquinol-8 + H+  (system)
   Genes: BP0942